EMBL GEMs Ruminiclostridium thermocellum ATCC 27405: Nucleotide Metabolism
Organism: Ruminiclostridium thermocellum ATCC 27405
4 reactions and 4 genes.
The model file names no subsystems; reactions are grouped by the subsystem or pathway that their identifiers have in BiGG, VMH, KEGG or MetaCyc, so a group may be only a fragment of its pathway.

reaction | equation | compartment | EC | gene rule | PMID
Adenylate kinase (Inorganic triphosphate) | AMP + Inorganic triphosphate <-> ADP + Diphosphate | cytosol | 2.7.4.3 | CTHE_RS15255 [WP_003518549_1] | -
CMP deaminase | CMP + H+ + H2O -> Ammonium + UMP | cytosol | 3.5.4.12 | CTHE_RS13565 [WP_003512977_1] | -
CTP synthase  NH3 | ATP + Ammonium + UTP -> ADP + CTP + 2 H+ + Phosphate | cytosol | 6.3.4.2 | pyrG [WP_003513891_1] | -
5-Methylcytosine aminohydrolase | H+ + H2O + 5-Methylcytosine <-> Ammonium + Thymine | cytosol | 3.5.4.1 | tadA [WP_003513159_1] | -